Cardiolipin Biosynthesis CL(16:1(9Z)/22:5(4Z,7Z,10Z,13Z,16Z)/22:5(7Z,10Z,13Z,16Z,19Z)/18:2(9Z,12Z)) (SMP0078041, PW079057)

Organism: Bos taurus
Category: Metabolite Pathway / Metabolic
Propagated by homology from SMP0027843

Summary:
Cardiolipin (CL) is an important component of the inner mitochondrial membrane where it constitutes about 20% of the total lipid composition. It is essential for the optimal function of numerous enzymes that are involved in mitochondrial energy metabolism. (Wikipedia) Cardiolipin biosynthesis occurs mainly in the mitochondria, but there also exists an alternative synthesis route for CDP-diacylglycerol that takes place in the endoplasmic reticulum. This second route may supplement this pathway. All membrane-localized enzymes are coloured dark green in the image. First, dihydroxyacetone phosphate (or glycerone phosphate) from glycolysis is used by the cytosolic enzyme glycerol-3-phosphate dehydrogenase [NAD(+)] to synthesize sn-glycerol 3-phosphate. Second, the mitochondrial outer membrane enzyme glycerol-3-phosphate acyltransferase esterifies an acyl-group to the sn-1 position of sn-glycerol 3-phosphate to form 1-acyl-sn-glycerol 3-phosphate (lysophosphatidic acid or LPA). Third, the enzyme 1-acyl-sn-glycerol-3-phosphate acyltransferase converts LPA into phosphatidic acid (PA or 1,2-diacyl-sn-glycerol 3-phosphate) by esterifying an acyl-group to the sn-2 position of the glycerol backbone. PA is then transferred to the inner mitochondrial membrane to continue cardiolipin synthesis. Fourth, magnesium-dependent phosphatidate cytidylyltransferase catalyzes the conversion of PA into CDP-diacylglycerol. Fifth, CDP-diacylglycerol--glycerol-3-phosphate 3-phosphatidyltransferase synthesizes phosphatidylglycerophosphate (PGP). Sixth, phosphatidylglycerophosphatase and protein-tyrosine phosphatase dephosphorylates PGP to form phosphatidylglycerol (PG). Last, cardiolipin synthase catalyzes the synthesis of cardiolipin by transferring a phosphatidyl group from a second CDP-diacylglycerol to PG. It requires a divalent metal cation cofactor.

Proteins:
Glycerol-3-phosphate dehydrogenase [NAD(+)], cytoplasmic (GPD1, Q5EA88); Phosphatidate cytidylyltransferase 2 (CDS2, A0JNC1); Dihydroxyacetone phosphate acyltransferase (GNPAT, A4IF87); CDP-diacylglycerol--glycerol-3-phosphate 3-phosphatidyltransferase, mitochondrial (PGS1, Q2KJ28); CRLS1 protein (CRLS1, A5PJS7); Protein tyrosine phosphatase, mitochondrial 1 (PTPMT1, Q2NKZ7); 1-acyl-sn-glycerol-3-phosphate acyltransferase delta (AGPAT4, Q5E9R2)

Metabolites:
CDP-DG(16:1(9Z)/22:5(4Z,7Z,10Z,13Z,16Z)); CDP-DG(22:5(7Z,10Z,13Z,16Z,19Z)/18:2(9Z,12Z)); CL(16:1(9Z)/22:5(4Z,7Z,10Z,13Z,16Z)/22:5(7Z,10Z,13Z,16Z,19Z)/18:2(9Z,12Z)); Coenzyme A; Cytidine monophosphate; Cytidine triphosphate; Dihydroxyacetone phosphate; Glycerol 3-phosphate; Hydrogen Ion; LPA(16:1(9Z)/0:0); NAD; NADH; Osbondoyl-CoA; PA(16:1(9Z)/22:5(4Z,7Z,10Z,13Z,16Z)); PG(16:1(9Z)/22:5(4Z,7Z,10Z,13Z,16Z)); PGP(16:1(9Z)/22:5(4Z,7Z,10Z,13Z,16Z)); Palmitoleyl-CoA; Phosphate; Pyrophosphate; Water

Steps:
1. NADH + Dihydroxyacetone phosphate + Hydrogen Ion => NAD + Glycerol 3-phosphate; catalyst: Glycerol-3-phosphate dehydrogenase [NAD(+)], cytoplasmic (GPD1)
2. Palmitoleyl-CoA + Glycerol 3-phosphate => Coenzyme A + LPA(16:1(9Z)/0:0); catalyst: Dihydroxyacetone phosphate acyltransferase (GNPAT)
3. Osbondoyl-CoA + LPA(16:1(9Z)/0:0) => PA(16:1(9Z)/22:5(4Z,7Z,10Z,13Z,16Z)) + Coenzyme A; catalyst: 1-acyl-sn-glycerol-3-phosphate acyltransferase delta (AGPAT4)
4. Transport: PA(16:1(9Z)/22:5(4Z,7Z,10Z,13Z,16Z)) [Mitochondrial Outer Membrane] => PA(16:1(9Z)/22:5(4Z,7Z,10Z,13Z,16Z)) [Mitochondrial Inner Membrane]
5. PA(16:1(9Z)/22:5(4Z,7Z,10Z,13Z,16Z)) + Cytidine triphosphate => Pyrophosphate + CDP-DG(16:1(9Z)/22:5(4Z,7Z,10Z,13Z,16Z)); catalyst: Phosphatidate cytidylyltransferase 2 (CDS2); EC 2.7.7.41
6. Glycerol 3-phosphate + CDP-DG(16:1(9Z)/22:5(4Z,7Z,10Z,13Z,16Z)) => Cytidine monophosphate + PGP(16:1(9Z)/22:5(4Z,7Z,10Z,13Z,16Z)); catalyst: CDP-diacylglycerol--glycerol-3-phosphate 3-phosphatidyltransferase, mitochondrial (PGS1); EC 2.7.8.5
7. PGP(16:1(9Z)/22:5(4Z,7Z,10Z,13Z,16Z)) + Water => PG(16:1(9Z)/22:5(4Z,7Z,10Z,13Z,16Z)) + Phosphate; catalyst: Protein tyrosine phosphatase, mitochondrial 1 (PTPMT1)
8. CDP-DG(22:5(7Z,10Z,13Z,16Z,19Z)/18:2(9Z,12Z)) + PG(16:1(9Z)/22:5(4Z,7Z,10Z,13Z,16Z)) => Cytidine monophosphate + CL(16:1(9Z)/22:5(4Z,7Z,10Z,13Z,16Z)/22:5(7Z,10Z,13Z,16Z,19Z)/18:2(9Z,12Z)); catalyst: CRLS1 protein (CRLS1)

Linked pathways:
Glycolysis via Dihydroxyacetone phosphate

References:
PMID 22409430, PMID 16305752, PMID 19393038